PWY1 in an organism or community that the file does not name
Subsystem of ecoli_k12-draft (kshitijtandon/fisabio-gapseq-workshop), a genome-scale metabolic model of an organism or community that the file does not name. It holds 4 reactions and 2 genes.

- 4 H+ + O2 + 4 Cytochrome c2+ -> 2 H2O + 4 Cytochrome c3+ in the cytosol. Ferrocytochrome-c:oxygen oxidoreductase (EC 1.9.3.1), encoded by NP_414965.1.
- 8 H+ [cytosol] + O2 [cytosol] + 4 Ferrocytochrome c2 [cytosol] -> 2 H2O [cytosol] + 4 H+ [extracellular space] + 4 Ferricytochrome c2 [cytosol]. Ferrocytochrome c2:oxygen oxidoreductase (EC 1.9.3.1), encoded by NP_414964.1 and NP_414965.1.
- 6 H+ [cytosol] + 0.5 O2 [cytosol] + 2 Cytochrome c2+ [cytosol] -> H2O [cytosol] + 2 Cytochrome c3+ [cytosol] + 4 H+ [extracellular space]. cytochrome-c oxidase (H+/e- = 2) (EC 1.9.3.1), encoded by NP_414964.1 and NP_414965.1.
- 4 H+ [cytosol] + 0.5 O2 [cytosol] + 2 Cytochrome c2+ [cytosol] -> H2O [cytosol] + 2 Cytochrome c3+ [cytosol] + 2 H+ [extracellular space]. cytochrome-c oxidase (2 protons translocated) (EC 1.9.3.1), encoded by NP_414964.1 and NP_414965.1.

Genes: NP_414965.1, NP_414964.1